Fatty acid oxidation in Staphylococcus aureus M1394
Subsystem of AGORA2 Staphylococcus aureus M1394, a genome-scale metabolic model of Staphylococcus aureus M1394, version 2.01. It holds 9 reactions and 8 genes.

1. acetyl-CoA C-acyltransferase (butanoyl-CoA) (r) (ACACT2r), EC 2.3.1.16
   Acetyl-CoA + Butanoyl-CoA <=> 3-Oxohexanoyl-CoA + CoA  (cytosol)
   Genes: (U93_RS10950 or U93_RS09890 or U93_RS09290) or (U93_RS10950 or U93_RS09890)

2. acetyl-CoA C-acyltransferase (hexanoyl-CoA) (r) (ACACT3r), EC 2.3.1.16
   Acetyl-CoA + Hexanoyl-CoA (n-C6:0CoA) <=> 3-Oxooctanoyl-CoA + CoA  (cytosol)
   Genes: U93_RS09890 or U93_RS10950 or U93_RS09290

3. acetyl-CoA C-acyltransferase (octanoyl-CoA) (r) (ACACT4r), EC 2.3.1.16
   Acetyl-CoA + Octanoyl-CoA (n-C8:0CoA) <=> 3-Oxodecanoyl-CoA + CoA  (cytosol)
   Genes: U93_RS10950 or U93_RS09890 or U93_RS09290

4. acetyl-CoA C-acyltransferase (decanoyl-CoA) (r) (ACACT5r), EC 2.3.1.16
   Acetyl-CoA + Decanoyl-CoA (n-C10:0CoA) <=> 3-Oxododecanoyl-CoA + CoA  (cytosol)
   Genes: U93_RS09890 or U93_RS10950 or U93_RS09290

5. acetyl-CoA C-acyltransferase (dodecanoyl-CoA) (r) (ACACT6r), EC 2.3.1.16
   Acetyl-CoA + Dodecanoyl-CoA (n-C12:0CoA) <=> 3-Oxotetradecanoyl-CoA + CoA  (cytosol)
   Genes: U93_RS09890 or U93_RS10950 or U93_RS09290

6. acetyl-CoA C-acyltransferase (tetradecanoyl-CoA) (r) (ACACT7r), EC 2.3.1.16
   Acetyl-CoA + Tetradecanoyl-CoA (n-C14:0CoA) <=> 3-oxopalmitoyl-CoA(4-) + CoA  (cytosol)
   Genes: U93_RS09290 or U93_RS09890 or U93_RS10950

7. Acetyl Coenzyme A Carboxylase (ACCOAC), EC 6.4.1.2
   Acetyl-CoA + ATP + Bicarbonate => ADP + H+ + Malonyl-CoA + phosphate  (cytosol)
   Genes: U93_RS15885 or U93_RS15890

8. Malonyl Coenzyme A-Acp Transacylase (MCOATA), EC 2.3.1.85
   acyl carrier protein + Malonyl-CoA <=> CoA + Malonyl-[acyl-carrier protein]  (cytosol)
   Genes: U93_RS14040

9. Acetyl Coenzyme A Acp Transacylase (ACOATA), EC 2.3.1.38
   acyl carrier protein + Acetyl-CoA <=> Acetyl-ACP + CoA  (cytosol)
   Genes: U93_RS12825 and U93_RS12830